NT5025 (franciscozorrilla/melanie_screen_GEMs): genome-scale metabolic model of an organism or community that the file does not name
File NT5025.xml in the GitHub repository franciscozorrilla/melanie_screen_GEMs.
Description: This model was built with CarveMe version 1.4.1

The model has 1422 reactions, 1042 metabolites and 561 genes. Metabolites by compartment: cytosol 704, periplasm 175, extracellular space 163.
The model file names no subsystems; reactions are grouped by the subsystem or pathway that their identifiers have in BiGG, VMH, KEGG or MetaCyc, so a group may be only a fragment of its pathway.

Subsystems (reactions, genes):
- Exchange and demand reactions: 162, 0
- Transport, Inner Membrane: 138, 68
- Glycerophospholipid metabolism: 128, 13
- Cell Envelope Biosynthesis: 99, 34
- Cofactor and Prosthetic Group Biosynthesis: 98, 70
- Transport: 91, 118
- Transport, Outer Membrane Porin: 71, 3
- Lipopolysaccharide Biosynthesis / Recycling: 62, 28
- Alternate Carbon Metabolism: 60, 39
- Nucleotide Salvage Pathway: 59, 25
- Transport, extracellular: 45, 26
- Membrane Lipid Metabolism: 44, 14
- Transport, Outer Membrane: 24, 7
- Purine and Pyrimidine Biosynthesis: 21, 18
- Inorganic Ion Transport and Metabolism: 21, 23
- Tyrosine, Tryptophan, and Phenylalanine Metabolism: 20, 15
- Glycolysis / Gluconeogenesis: 19, 24
- Arginine and proline metabolism: 14, 11
- Folate Metabolism: 14, 10
- Fatty acid synthesis: 13, 6
- Methionine Metabolism: 12, 7
- Reactions with no subsystem: 12, 10
- Murein Recycling: 11, 10
- Pyruvate metabolism: 10, 13
- Cysteine Metabolism: 10, 9
- Threonine and Lysine Metabolism: 9, 4
- Pentose phosphate pathway: 8, 7
- Glycine and Serine Metabolism: 7, 7
- Alanine and Aspartate Metabolism: 6, 9
- Oxidative Phosphorylation: 6, 11
- Histidine metabolism: 6, 6
- Aromatic Compounds Degradation, B Ketoadipate pathway: 5, 2
- Lipids: 5, 6
- Amino acids and related molecules: 5, 3
- Nitrogen metabolism: 5, 3
- Murein Biosynthesis: 4, 6
- Vitamins and Cofactor Biosynthesis: 4, 3
- Energy Metabolism: 4, 4
- Glutamate metabolism: 4, 3
- Amino Acid Metabolism: 4, 3
- Central Metabolism: 4, 4
- Aromatic Compound degradation: 3, 1
- Nucleotides: 3, 1
- Citric Acid Cycle: 3, 5
- Methylglyoxal Metabolism: 3, 2
- Butanoate metabolism: 2, 0
- Fatty Acid Degradation: 2, 1
- Sulfur metabolism: 2, 0
- ATP-driven transport: 2, 9
- Folate biosynthesis: 2, 2
- Riboflavin metabolism: 2, 2
- Carbohydrates and related molecules: 2, 0
- Glyoxylate and dicarboxylate metabolism: 2, 1
- Glutathione metabolism: 2, 1
- Nitrite metabolism: 2, 2
- Valine, leucine, and isoleucine metabolism: 2, 3
- Starch and sucrose metabolism: 2, 1
- Biomass and maintenance functions: 2, 3
- Fatty Acid Metabolism: 2, 0
- Anaplerotic Reactions: 2, 3
- Glycine, serine, alanine, and threonine metabolism: 2, 1
- Ubiquinone and other terpenoid-quinone biosynthesis: 1, 0
- Benzoate degradation: 1, 1
- Nucleotide Metabolism: 1, 1
- IMP Biosynthesis: 1, 1
- Redox Metabolism: 1, 0
- Cellulose Metabolism: 1, 0
- Pyrimidine metabolism: 1, 1
- Purine metabolism: 1, 0
- Glycerolipid metabolism: 1, 1
- Phenylacetyl-CoA pathway: 1, 2
- Iron uptake and metabolism: 1, 1
- Photosynthesis: 1, 1
- Galactose metabolism: 1, 1
- Membrane Metabolism: 1, 0
- Glyoxylate Metabolism: 1, 0
- Other Amino Acid Metabolism: 1, 1
- Fatty acid elongation: 1, 5
- Nicotinate and nicotinamide metabolism: 1, 1
- Nitrate Reduction Pathway: 1, 0
- ORN transport: 1, 1
- Photorespiration/Glyoxylate Degredation: 1, 1
- TCA cycle: 1, 2
- Phenylalanine metabolism: 1, 3
- NAD Metabolism: 1, 1
- Propanoate metabolism: 1, 1
- Fructose and mannose metabolism: 1, 0
- Secondary transporters: 1, 1
- SUCC transport: 1, 1
- Lipopolysaccharide biosynthesis: 1, 1
- Cofactor and Prosthetic Group Metabolism: 1, 2
- Thiamine metabolism: 1, 0
- Tryptophan metabolism: 1, 4
- UREA CYCLE: 1, 1
- Lysine biosynthesis: 1, 0

Biomass reaction Biomass reaction: 0.000215957 10-Formyltetrahydrofolate + 0.497466 L-Alanine + 0.000215957 S-Adenosyl-L-methionine + 0.286451 L-Arginine + 0.233442 L-Asparagine + 0.233442 L-Aspartate + 52.4155 ATP + 0.00504062 Calcium + 0.00504062 Chloride + 0.000557809 Coenzyme A + 9.68419e-05 Co2+ + 0.129292 CTP + 0.000686609 Cu2+ + 0.0886878 L-Cysteine + 0.0253397 DATP + 0.0261638 DCTP + 0.0261638 DGTP + 0.0253397 DTTP + 0.000215957 Flavin adenine dinucleotide oxidized + 0.00650293 Fe2+ + 0.00756142 Fe3+ + 0.254849 L-Glutamine + 0.254849 L-Glutamate + 0.59329 Glycine + 0.208303 GTP + 47.0666 H2O + 0.0917461 L-Histidine + 0.281354 L-Isoleucine + 0.189029 Potassium + 0.436303 L-Leucine + 0.332324 L-Lysine + 0.148832 L-Methionine + 0.00840103 Magnesium + 0.000215957 5,10-Methylenetetrahydrofolate + 0.000669178 Mn2+ + 9.68419e-05 Menaquinol 8 + 0.00177318 Nicotinamide adenine dinucleotide + 0.000432883 Nicotinamide adenine dinucleotide phosphate + 0.179414 L-Phenylalanine + 0.214074 L-Proline + 0.000215957 Pyridoxal 5'-phosphate + 0.000215957 Riboflavin + 0.208977 L-Serine + 0.004201 Sulfate + 0.000215957 5,6,7,8-Tetrahydrofolate + 0.000215957 Thiamine diphosphate + 0.245675 L-Threonine + 0.0550478 L-Tryptophan + 0.133541 L-Tyrosine + 0.0968419 Undecaprenyl-diphospho-N-acetylmuramoyl-(N-acetylglucosamine)-L-ala-D-glu-meso-2,6-diaminopimeloyl-D-ala-D-ala + 0.139553 UTP + 0.409798 L-Valine + 0.000330231 Zinc => 52.2462 ADP + 52.2462 H+ + 52.242 Phosphate + 0.749462 Diphosphate